Gut microbiome atlas model msp_1820: Taurine and hypotaurine metabolism
Organism: Clostridium sp. CL-2 (metagenomic species pangenome msp_1820)
3 reactions.
The model file names no subsystems; reactions are grouped by the subsystem or pathway that their identifiers have in BiGG, VMH, KEGG or MetaCyc, so a group may be only a fragment of its pathway.

- Phosphate + Acetyl-CoA + H+ <-> CoA + Acetylphosphate in the cytosol. Acetyl-CoA:orthophosphate acetyltransferase (EC 2.3.1.8), no gene assigned.
- ADP + Acetylphosphate -> ATP + Acetate + H+ in the cytosol. ATP:acetate phosphotransferase (EC 2.7.2.1, 2.7.2.15), no gene assigned.
- H2O + NAD + 3-Sulfinoalanine -> NADH + H+ + L-Cysteate in the cytosol. rxn01758, no gene assigned.